One subsystem of Xxh2_transposed_filled_constrained (YahyaFarooqi/AntiGEM), a genome-scale metabolic model of Bacillus subtilis subsp. subtilis str. 168: 4 reactions and 4 genes.
The model file names no subsystems; reactions are grouped by the subsystem or pathway that their identifiers have in BiGG, VMH, KEGG or MetaCyc, so a group may be only a fragment of its pathway.

1. Phosphoglycerate dehydrogenase, EC 1.1.1.95
   3-Phospho-D-glycerate + NAD+ -> 3-Phosphohydroxypyruvate + H+ + NADH  (cytosol)
   Genes: serA [BSU23070]
   Rhea 12644, 12643; KEGG R01513; MetaNetX MNXR102527

2. Phosphoserine transaminase, EC 2.6.1.52
   3-Phosphohydroxypyruvate + L-Glutamate -> 2-Oxoglutarate + O-Phospho-L-serine  (cytosol)
   Genes: serC [BSU10020]
   Rhea 14331, 14329; KEGG R04173; MetaNetX MNXR103225

3. Phosphoserine phosphatase (L-serine), EC 3.1.3.3
   H2O + O-Phospho-L-serine -> Phosphate + L-Serine  (cytosol)
   Genes: rsbX [BSU04740]
   Rhea 21208, 21211; KEGG R00582; MetaNetX MNXR103260

4. Glycine hydroxymethyltransferase, reversible, EC 2.1.2.1
   L-Serine + 5,6,7,8-Tetrahydrofolate -> Glycine + H2O + 5,10-Methylenetetrahydrofolate  (cytosol)
   Genes: glyA [BSU36900]
   Rhea 15481, 15483; KEGG R00945; MetaNetX MNXR100142

Genes: glyA, serC, rsbX, serA

Subsystem: Glycine and Serine Metabolism